Pentose and glucuronate interconversions in Streptococcus oralis SK100
Subsystem of AGORA2 Streptococcus oralis SK100, a genome-scale metabolic model of Streptococcus oralis SK100, version 2.01. It holds 13 reactions and 17 genes.

1. L-arabinitol:NADP oxidoreductase, EC 1.1.1.21
   L-arabinitol + NADP+ <-> L-arabinose + H+ + NADPH  (cytosol)
   Genes: HMPREF1114_RS10680

2. L-arabinose isomerase, EC 5.3.1.4
   L-arabinose <-> L-Ribulose  (cytosol)
   Genes: HMPREF1114_RS10450 or WP_001294270.1

3. 2-dehydro-3-deoxygluconokinase, EC 2.7.1.178, 2.7.1.45
   2-Dehydro-3-deoxy-D-gluconate + ATP -> 2-Dehydro-3-deoxy-D-gluconate 6-phosphate + ADP + H+  (cytosol)
   Genes: HMPREF1114_RS10405

4. D ribose aldose ketose isomerase
   D-ribose <-> D-ribulose  (cytosol)
   Genes: HMPREF1114_RS08270

5. GDP-L-galactose phosphorylase
   phosphate + GDP-L-galactose <-> D-galactopyranose 1-phosphate + GDP + H+  (cytosol)
   Genes: WP_001138796.1

6. D-Galactono-1,4-lactone hydroxyacylhydrolase
   gamma-D-Galactonolactone + H2O <-> D-Galactonate + H+  (cytosol)
   Genes: WP_000163919.1

7. ATP:D-galacturonate 1-phosphotransferase
   ATP + D-Galacturonate <-> ADP + D-Galacturonate 1-phosphate  (cytosol)
   Genes: WP_001181371.1

8. lacaldehyde reductase (R-propane-1,2-diol forming), EC 1.1.1.77
   H+ + (R)-lactaldehyde + NADH <-> (R)-propane-1,2-diol + NAD+  (cytosol)
   Genes: WP_000190391.1

9. ATP:D-ribulose-5-phosphate 1-phosphotransferase, EC 2.7.1.19
   ATP + D-ribulose 5-phosphate(2-) <-> ADP + H+ + D-Ribulose 1,5-bisphosphate  (cytosol)
   Genes: WP_029748946.1 or HMPREF1114_RS06415

10. L-ribulose-5-phosphate 3-epimerase, EC 5.1.3.22, 5.-.-.-
   L-Ribulose 5-phosphate <-> L-Xylulose 5-phosphate  (cytosol)
   Genes: 1095740.3.833_38.peg

11. L-ribulose-phosphate 4-epimerase, EC 5.1.3.4
   L-Ribulose 5-phosphate <-> D-xylulose 5-phosphate(2-)  (cytosol)
   Genes: WP_001077565.1 or HMPREF1114_RS02850

12. UDP galactose:undecaprenyl-phosphate galactose phosphotransferase
   Undecaprenyl phosphate + UDP-D-galactose(2-) <-> alpha-D-Galactosyl-diphosphoundecaprenol + UMP  (cytosol)
   Genes: HMPREF1114_RS09175

13. xylose isomerase, EC 5.3.1.5
   aldehydo-D-xylose <-> D-xylulose  (cytosol)
   Genes: HMPREF1114_RS04105 or WP_000018245.1